One subsystem of EMBL GEMs Phascolarctobacterium succinatutens YIT 12067, a genome-scale metabolic model of Phascolarctobacterium succinatutens YIT 12067: 28 reactions and 23 genes.
The model file names no subsystems; reactions are grouped by the subsystem or pathway that their identifiers have in BiGG, VMH, KEGG or MetaCyc, so a group may be only a fragment of its pathway.

1. Acetylornithine deacetylase, EC 3.5.1.16
   N2-Acetyl-L-ornithine + H2O → Acetate + Ornithine  (cytosol)
   Genes: WP_009144572.1

2. Ornithine carbamoyltransferase, EC 2.1.3.3
   Carbamoyl phosphate + Ornithine ⇌ L-Citrulline + H+ + Phosphate  (cytosol)
   Genes: argF

3. Argininosuccinate synthase, EC 6.3.4.5
   L-Aspartate + ATP + L-Citrulline → AMP + N(omega)-(L-Arginino)succinate + H+ + Diphosphate  (cytosol)
   Genes: M5E81_RS07405

4. Argininosuccinate lyase, EC 4.3.2.1
   N(omega)-(L-Arginino)succinate ⇌ L-Arginine + Fumarate  (cytosol)
   Genes: WP_009145051.1

5. Arginine decarboxylase, EC 4.1.1.19
   L-Arginine + H+ → Agmatine + CO2  (cytosol)
   Genes: WP_021720419.1

6. Agmatinase, EC 3.5.3.11
   Agmatine + H2O → Putrescine + Urea  (cytosol)

7. Putrescine Transaminase, EC 2.6.1.82
   2-Oxoglutarate + Putrescine → 4-Aminobutanal + L-Glutamate  (cytosol)
   Genes: WP_009145910.1

8. N-acetylglutamate synthase, EC 2.3.1.1
   Acetyl-CoA + L-Glutamate → N-Acetyl-L-glutamate + CoA + H+  (cytosol)
   Genes: argJ or M5E81_RS03465

9. Acetylglutamate kinase, EC 2.7.2.8
   N-Acetyl-L-glutamate + ATP → N-Acetyl-L-glutamyl 5-phosphate + ADP  (cytosol)
   Genes: argB

10. N-acetyl-g-glutamyl-phosphate reductase, EC 1.2.1.38
   N-Acetyl-L-glutamate 5-semialdehyde + NADP+ + Phosphate ⇌ N-Acetyl-L-glutamyl 5-phosphate + H+ + NADPH  (cytosol)
   Genes: WP_040564937.1

11. Acetylornithine transaminase, EC 2.6.1.11
   N2-Acetyl-L-ornithine + 2-Oxoglutarate ⇌ N-Acetyl-L-glutamate 5-semialdehyde + L-Glutamate  (cytosol)
   Genes: WP_009145055.1

12. N-acetylornithine deacetylase
   N-Acetyl-L-glutamate 5-semialdehyde + H2O → Acetate + L-Glutamate 5-semialdehyde  (cytosol)
   Genes: WP_009144572.1

13. L-glutamate 5-semialdehyde dehydratase (spontaneous)
   L-Glutamate 5-semialdehyde → 1-Pyrroline-5-carboxylate + H+ + H2O  (cytosol)
   Genes: none (spontaneous)

14. Pyrroline-5-carboxylate reductase, EC 1.5.1.2
   1-Pyrroline-5-carboxylate + 2 H+ + NADPH → NADP+ + L-Proline  (cytosol)
   Genes: proC

15. Pyrroline-5-carboxylate reductase(nadh), EC 1.5.99.8
   1-Pyrroline-5-carboxylate + 2 H+ + NADH → NAD+ + L-Proline  (cytosol)
   Genes: proC or WP_009145841.1

16. Glutamate 5-kinase, EC 2.7.2.11
   ATP + L-Glutamate → ADP + L-Glutamate 5-phosphate  (cytosol)
   Genes: proB

17. Glutamate-5-semialdehyde dehydrogenase, EC 1.2.1.41
   L-Glutamate 5-phosphate + H+ + NADPH → L-Glutamate 5-semialdehyde + NADP+ + Phosphate  (cytosol)
   Genes: WP_009145330.1

18. Glutamate 5 semialdehyde dehydrogenase, EC 1.2.1.41
   L-Glutamate 5-phosphate + H+ + NADH → L-Glutamate 5-semialdehyde + NAD+ + Phosphate  (cytosol)
   Genes: WP_009145330.1

19. 2-keto-4-methylthiobutyrate transamination, EC 2.6.1.5, 2.6.1.57
   L-Glutamate + 2-keto-4-methylthiobutyrate → 2-Oxoglutarate + L-Methionine  (cytosol)
   Genes: M5E81_RS07540

20. Ornithine transaminase, EC 2.6.1.13
   2-Oxoglutarate + Ornithine → L-Glutamate + L-Glutamate 5-semialdehyde  (cytosol)
   Genes: WP_009145055.1 or WP_009145910.1

21. Spermidine synthase, EC 2.5.1.16
   S-Adenosylmethioninamine + Putrescine → 5-Methylthioadenosine + H+ + Spermidine  (cytosol)
   Genes: speE

22. 5  methylthioadenosine phosphorylase, EC 2.4.2.28
   5-Methylthioadenosine + Phosphate → Adenine + 5-Methylthio-5-deoxy-D-ribose 1-phosphate  (cytosol)
   Genes: WP_009145105.1

23. 5-methylthioribose-1-phosphate isomerase, EC 5.3.1.23
   5-Methylthio-5-deoxy-D-ribose 1-phosphate ⇌ 5-Methylthio-5-deoxy-D-ribulose 1-phosphate  (cytosol)
   Genes: WP_009145106.1

24. 5-Methylthio-5-deoxy-D-ribulose 1-phosphate dehydratase, EC 4.2.1.109
   5-Methylthio-5-deoxy-D-ribulose 1-phosphate → H2O + 2,3-diketo-5-methylthio-1-phosphopentane  (cytosol)

25. 2,3-diketo-5-methylthio-1-phosphopentane degradation reaction
   3 H2O + 2 NAD+ + 2,3-diketo-5-methylthio-1-phosphopentane → Formate + 4 H+ + 2 NADH + Phosphate + 2-keto-4-methylthiobutyrate  (cytosol)

26. Ornithine Decarboxylase, EC 4.1.1.17
   H+ + Ornithine → CO2 + Putrescine  (cytosol)
   Genes: M5E81_RS10775 or WP_021720419.1

27. Adenosylmethionine decarboxylase, EC 4.1.1.50
   S-Adenosyl-L-methionine + H+ → S-Adenosylmethioninamine + CO2  (cytosol)
   Genes: M5E81_RS03950

28. Carbamoyl-phosphate synthase (glutamine-hydrolysing), EC 6.3.5.5
   2 ATP + L-Glutamine + H2O + Bicarbonate → 2 ADP + Carbamoyl phosphate + L-Glutamate + 2 H+ + Phosphate  (cytosol)
   Genes: WP_009144718.1 and M5E81_RS06770

Subsystem: Arginine and proline metabolism